One subsystem of AGORA2 Escherichia coli KTE26, a genome-scale metabolic model of Escherichia coli KTE26, version 2.01: 4 reactions and 3 genes.

- Dimethylallyl diphosphate + Isopentenyl diphosphate → Geranyl diphosphate + Diphosphate in the cytosol. Dimethylallyltranstransferase (EC 2.5.1.1), encoded by WEK_RS20610 and unknown gene and WEK_RS05610 and unknown gene.
- Geranyl diphosphate + Isopentenyl diphosphate → Farnesyl diphosphate + Diphosphate in the cytosol. Geranyltranstransferase (EC 2.5.1.10), encoded by (unknown gene and WEK_RS05610 and unknown gene and WEK_RS20610) or WEK_RS20610.
- Farnesyl diphosphate + Isopentenyl diphosphate → 2-trans,6-trans,10-trans-geranylgeranyl diphosphate(3-) + Diphosphate in the cytosol. Farnesyltranstransferase (EC 2.5.1.29), encoded by WEK_RS05610.
- Farnesyl diphosphate + Isopentenyl diphosphate → Diphosphate + trans,trans,cis-Geranylgeranyl diphosphate in the cytosol. Farnesyltranstransferase (Trans, Trans, Cis-Geranylgeranyl Diphosphate-Generating) (EC 2.5.1.-), encoded by WEK_RS22010.

Genes: WEK_RS20610, WEK_RS05610, WEK_RS22010

Subsystem: Cholesterol metabolism